One subsystem of AGORA2 Campylobacter ureolyticus ACS 301 V Sch3b, a genome-scale metabolic model of Campylobacter ureolyticus ACS 301 V Sch3b, version 2.01: 3 reactions and 2 genes.

1. 6, 7-Dihydropteridine Reductase, EC 1.5.1.34
   6,7-dihydrobiopterin + H+ + NADH => NAD+ + 5,6,7,8-tetrahydrobiopterin  (cytosol)
   Genes: HMPREF9309_RS03000
   MetaNetX MNXR97436

2. GTP Cyclohydrolase I, EC 3.5.4.16
   GTP + H2O => 7,8-dihydroneopterin 3-triphosphate(4-) + Formate + H+  (cytosol)
   Genes: HMPREF9309_RS02800
   Rhea 17476; KEGG R00424; MetaNetX MNXR100453

3. NADPH:6, 7-Dihydropteridine Oxidoreductase Ec:1.5.1.34
   6,7-dihydrobiopterin + H+ + NADPH => NADP+ + 5,6,7,8-tetrahydrobiopterin  (cytosol)
   Genes: HMPREF9309_RS03000
   MetaNetX MNXR105334

Subsystem: Tetrahydrobiopterin metabolism